Membrane Metabolism in Lactobacillus kunkeei MP2
Subsystem of EMBL GEMs Lactobacillus kunkeei MP2, a genome-scale metabolic model of Lactobacillus kunkeei MP2. It holds 9 reactions.
The model file names no subsystems; reactions are grouped by the subsystem or pathway that their identifiers have in BiGG, VMH, KEGG or MetaCyc, so a group may be only a fragment of its pathway.

- 3 H+ + (S)-Methylmalonyl-CoA + 2 Nicotinamide adenine dinucleotide phosphate - reduced + Arachidic acid => CO2 + Coenzyme A + H2O + 2 Nicotinamide adenine dinucleotide phosphate + Methyl behenic acid in the cytosol. FASm220, no gene assigned.
- 3 H+ + (S)-Methylmalonyl-CoA + 2 Nicotinamide adenine dinucleotide phosphate - reduced + Methyl behenic acid => CO2 + Coenzyme A + H2O + 2 Nicotinamide adenine dinucleotide phosphate + Dimethyl lignoceric acid in the cytosol. FASm240, no gene assigned.
- 3 H+ + (S)-Methylmalonyl-CoA + 2 Nicotinamide adenine dinucleotide phosphate - reduced + Dimethyl lignoceric acid => CO2 + Coenzyme A + H2O + 2 Nicotinamide adenine dinucleotide phosphate + Tri-methyl hexacosanoate in the cytosol. FASm260, no gene assigned.
- 3 H+ + (S)-Methylmalonyl-CoA + 2 Nicotinamide adenine dinucleotide phosphate - reduced + Tri-methyl hexacosanoate => CO2 + Coenzyme A + H2O + 2 Nicotinamide adenine dinucleotide phosphate + Tetra-methyl octacosanoate in the cytosol. FASm280, no gene assigned.
- 2 H+ + 2 Tetra-methyl octacosanoate + Phthiocerol A => 2 H2O + Phthiocerol dimycocerosate A (Mtb) in the cytosol. PDIMAS, no gene assigned.
- 14 H+ + 2 Malonyl-CoA + 2 (S)-Methylmalonyl-CoA + 10 Nicotinamide adenine dinucleotide phosphate - reduced + Eicosanoyl-ACP (n-C20:0) => 2 CO2 + 4 Coenzyme A + 5 H2O + 10 Nicotinamide adenine dinucleotide phosphate + Phthiocerol precursor bound ACP in the cytosol. PREPTHS, no gene assigned.
- H2O + Phthiocerol precursor bound ACP => Acyl carrier protein + H+ + Phthiocerol precursor in the cytosol. PREPHACPH, no gene assigned.
- H+ + Phthiocerol precursor => CO2 + Phthiodolone in the cytosol. PHTHDLS, no gene assigned.
- S-Adenosyl-L-methionine + Nicotinamide adenine dinucleotide phosphate - reduced + Phthiodolone => S-Adenosyl-L-homocysteine + Nicotinamide adenine dinucleotide phosphate + Phthiocerol A in the cytosol. PHTHS, no gene assigned.